Fatty acid biosynthesis in Rothia dentocariosa
Subsystem of 2047.689 (emmamglass/PATHGENN), a genome-scale metabolic model of Rothia dentocariosa. It holds 25 reactions and 15 genes.
The model file names no subsystems; reactions are grouped by the subsystem or pathway that their identifiers have in BiGG, VMH, KEGG or MetaCyc, so a group may be only a fragment of its pathway.
The model names genes by KEGG entries, such as shyd:CJD35_06360. These are probably homologs, not this organism's own genes.

1. Acyl-Coenzyme A Ligase (rxn37337_c), EC 6.2.1.3
   CoA + Palmitate + ATP => Palmitoyl-CoA + PPi + AMP + H+  (cytosol)
   Genes: shyd:CJD35_06360 or rdn:HMPREF0733_11653 or rdn:HMPREF0733_11612 or rdn:HMPREF0733_10618

2. (3R)-3-Hydroxypalmitoyl-[acyl-carrier-protein]:NADP+ oxidoreductase (rxn31257_c), EC 1.1.1.100, 2.3.1.85, 2.3.1.86
   R-3-hydroxypalmitoyl-acyl-carrierprotein- + NADP + 2 H+ <=> 3-oxohexadecanoyl-acp + NADPH  (cytosol)
   Genes: pmw:B2K_06630 or brw:GOP56_10450 or rdn:HMPREF0733_10610 or rdn:HMPREF0733_11908 or rdn:HMPREF0733_11907

3. 3-oxoacyl-[acyl-carrier-protein] synthase (rxn31276_c), EC 2.3.1.179, 2.3.1.180, 2.3.1.41
   Myristoyl-ACP + Malonyl-acyl-carrierprotein- <=> CO2 + 3-oxohexadecanoyl-acp + ACP  (cytosol)
   Genes: rdn:HMPREF0733_11811 or rdn:HMPREF0733_10608 or fjo:Fjoh_4313

4. FabD (rxn30156_c), EC 2.3.1.39, 2.3.1.85, 2.3.1.86
   H+ + Malonyl-CoA + ACP <=> Malonyl-acyl-carrierprotein- + CoA  (cytosol)
   Genes: rdn:HMPREF0733_11808

5. 3-oxo-hexanoyl-[acyl-carrier protein] synthase (rxn38482_c), EC 2.3.1.179, 2.3.1.180, 2.3.1.41
   Butyryl-ACP + Malonyl-acyl-carrierprotein- <=> CO2 + 3-Oxohexanoyl-[acp] + ACP  (cytosol)
   Genes: rdn:HMPREF0733_11811 or rdn:HMPREF0733_10608 or fjo:Fjoh_4313

6. 3-Hydroxyhexanoyl-[Acyl-Carrier Protein] Reductase (rxn38484_c), EC 1.1.1.100, 2.3.1.85, 2.3.1.86
   D-3-Hydroxyhexanoyl-[acp] + NADP <=> 3-Oxohexanoyl-[acp] + NADPH  (cytosol)
   Genes: pmw:B2K_06630 or brw:GOP56_10450 or rdn:HMPREF0733_10610 or rdn:HMPREF0733_11908 or rdn:HMPREF0733_11907

7. 3-oxo-decanoyl-[acyl-carrier protein] synthase (rxn38486_c), EC 2.3.1.179, 2.3.1.180, 2.3.1.41
   Octanoyl-ACP + Malonyl-acyl-carrierprotein- <=> CO2 + 3-oxodecanoyl-acp + ACP  (cytosol)
   Genes: rdn:HMPREF0733_11811 or rdn:HMPREF0733_10608 or fjo:Fjoh_4313

8. (3R)-3-Hydroxydecanoyl-[acyl-carrier-protein]:NADP+ oxidoreductase (rxn31255_c), EC 1.1.1.100, 2.3.1.85, 2.3.1.86
   (R)-3-Hydroxydecanoyl-[acyl-carrier protein] + NADP <=> 3-oxodecanoyl-acp + NADPH + H+  (cytosol)
   Genes: pmw:B2K_06630 or brw:GOP56_10450 or rdn:HMPREF0733_10610 or rdn:HMPREF0733_11908 or rdn:HMPREF0733_11907

9. Beta-Ketoacyl-Acp Synthetase (rxn38490_c), EC 2.3.1.179, 2.3.1.180, 2.3.1.41
   Dodecanoyl-ACP + Malonyl-acyl-carrierprotein- <=> CO2 + 3-oxotetradecanoyl-acp + ACP  (cytosol)
   Genes: rdn:HMPREF0733_11811 or rdn:HMPREF0733_10608 or fjo:Fjoh_4313

10. 3-Oxo-Meristoyl-[Acyl-Carrier Protein] Reductase (rxn38492_c), EC 1.1.1.100, 2.3.1.85, 2.3.1.86
   HMA + NADP <=> 3-oxotetradecanoyl-acp + NADPH  (cytosol)
   Genes: pmw:B2K_06630 or brw:GOP56_10450 or rdn:HMPREF0733_10610 or rdn:HMPREF0733_11908 or rdn:HMPREF0733_11907

11. 3-oxo-octanoyl-[acyl-carrier protein] synthase (rxn38485_c), EC 2.3.1.179, 2.3.1.180, 2.3.1.41
   Hexanoyl-ACP + H+ + Malonyl-acyl-carrierprotein- <=> CO2 + 3-oxooctanoyl-acp + ACP  (cytosol)
   Genes: rdn:HMPREF0733_11811 or rdn:HMPREF0733_10608 or fjo:Fjoh_4313

12. (3R)-3-Hydroxyoctanoyl-[acyl-carrier-protein]:NADP+ oxidoreductase (rxn31256_c), EC 1.1.1.100, 2.3.1.85, 2.3.1.86
   (R)-3-Hydroxyoctanoyl-[acyl-carrier protein] + NADP <=> 3-oxooctanoyl-acp + NADPH + H+  (cytosol)
   Genes: pmw:B2K_06630 or brw:GOP56_10450 or rdn:HMPREF0733_10610 or rdn:HMPREF0733_11908 or rdn:HMPREF0733_11907

13. Acetoacetyl-[Acyl-Carrier Protein] Synthase (rxn37965_c), EC 2.3.1.179, 2.3.1.180, 2.3.1.41
   Acetyl-ACP + Malonyl-acyl-carrierprotein- <=> CO2 + Acetoacetyl-ACP + ACP  (cytosol)
   Genes: rdn:HMPREF0733_11811 or rdn:HMPREF0733_10608 or fjo:Fjoh_4313

14. (3R)-3-Hydroxybutanoyl-[acyl-carrier protein]:NADP+ oxidoreductase (rxn31254_c), EC 1.1.1.100, 2.3.1.85, 2.3.1.86
   (R)-3-Hydroxybutanoyl-[acyl-carrier protein] + NADP <=> Acetoacetyl-ACP + NADPH  (cytosol)
   Genes: pmw:B2K_06630 or brw:GOP56_10450 or rdn:HMPREF0733_10610 or rdn:HMPREF0733_11908 or rdn:HMPREF0733_11907

15. 3-oxo-dodecanoyl-[acyl-carrier protein] synthase (rxn38487_c), EC 2.3.1.179, 2.3.1.180, 2.3.1.41
   Decanoyl-ACP + Malonyl-acyl-carrierprotein- <=> CO2 + 3-oxododecanoyl-acp + ACP  (cytosol)
   Genes: rdn:HMPREF0733_11811 or rdn:HMPREF0733_10608 or fjo:Fjoh_4313

16. 3-Oxo-Dodecanoyl-[Acyl-Carrier Protein] Reductase (rxn38489_c), EC 1.1.1.100, 2.3.1.85, 2.3.1.86
   D-3-Hydroxydodecanoyl-[acp] + NADP <=> 3-oxododecanoyl-acp + NADPH  (cytosol)
   Genes: pmw:B2K_06630 or brw:GOP56_10450 or rdn:HMPREF0733_10610 or rdn:HMPREF0733_11908 or rdn:HMPREF0733_11907

17. 3-Oxoacyl-[Acyl-Carrier-Protein] Synthase Homolog (rxn30096_c), EC 2.3.1.-, 2.3.1.179, 2.3.1.41
   hexadecanoyl-acp + H+ + Malonyl-acyl-carrierprotein- <=> 3-Oxostearoyl-[acp] + CO2 + ACP  (cytosol)
   Genes: rdn:HMPREF0733_11811 or rdn:HMPREF0733_10608 or fjo:Fjoh_4313

18. ACCOACr (rxn38011_c), EC 6.4.1.2
   ATP + Acetyl-CoA + H2CO3 => Malonyl-CoA + ADP + Phosphate + H+  (cytosol)
   Genes: rdn:HMPREF0733_11485

19. Fatty-Acid Synthase (rxn31323_c), EC 2.3.1.85, 2.3.1.86, 4.2.1.58
   (R)-3-Hydroxyoctanoyl-[acyl-carrier protein] <=> (2E)-Octenoyl-[acp] + H2O  (cytosol)
   Genes: ote:Oter_4016

20. Fatty-Acid Synthase (rxn31322_c), EC 2.3.1.85, 2.3.1.86, 4.2.1.58
   D-3-Hydroxyhexanoyl-[acp] <=> (2E)-Hexenoyl-[acp] + H2O  (cytosol)
   Genes: ote:Oter_4016

21. Fatty-Acid Synthase (rxn31324_c), EC 2.3.1.85, 2.3.1.86, 4.2.1.58
   (R)-3-Hydroxydecanoyl-[acyl-carrier protein] <=> (2E)-Decenoyl-[acp] + H2O + H+  (cytosol)
   Genes: ote:Oter_4016

22. Crotonoyl-[Acyl-Carrier-Protein] Hydratase (rxn31321_c), EC 4.2.1.58
   (R)-3-Hydroxybutanoyl-[acyl-carrier protein] <=> But-2-enoyl-[acyl-carrier protein] + H2O  (cytosol)
   Genes: ote:Oter_4016

23. Fatty-Acid Synthase (rxn31325_c), EC 2.3.1.85, 2.3.1.86, 4.2.1.58
   D-3-Hydroxydodecanoyl-[acp] <=> (2E)-Dodecenoyl-[acp] + H2O  (cytosol)
   Genes: ote:Oter_4016

24. Fatty-Acid Synthase (rxn31326_c), EC 2.3.1.85, 2.3.1.86, 4.2.1.59
   HMA <=> (2E)-Tetradecenoyl-[acp] + H2O  (cytosol)
   Genes: ote:Oter_4016

25. Fatty-Acid Synthase (rxn31327_c), EC 2.3.1.85, 2.3.1.86, 4.2.1.61
   2 H+ + R-3-hydroxypalmitoyl-acyl-carrierprotein- <=> (2E)-Hexadecenoyl-[acp] + H2O  (cytosol)
   Genes: ote:Oter_4016

Genes: shyd:CJD35_06360, rdn:HMPREF0733_11653, rdn:HMPREF0733_11612, rdn:HMPREF0733_10618, pmw:B2K_06630, brw:GOP56_10450, rdn:HMPREF0733_10610, rdn:HMPREF0733_11908, rdn:HMPREF0733_11907, rdn:HMPREF0733_11485, rdn:HMPREF0733_11808, rdn:HMPREF0733_11811, rdn:HMPREF0733_10608, fjo:Fjoh_4313, ote:Oter_4016